folate polyglutamylation in an organism or community that the file does not name
Subsystem of bin_197 (David-Lee86/min-com-choc), a genome-scale metabolic model of an organism or community that the file does not name. It holds 5 reactions and 3 genes.

reaction | equation | compartment | EC | gene rule | PMID
FPGS | a tetrahydrofolate + L-glutamate + ATP -> a tetrahydrofolate + ADP + phosphate | cytosol | - | (bin_197_contig6_75301_76635_-) or (bin_197_contig7_691561_692925_-) | -
5,10-Methylenetetrahydrofolate:glycine hydroxymethyltransferase | L-serine + a tetrahydrofolate <-> glycine + a 5,10-methylenetetrahydrofolate + H2O | cytosol | - | bin_197_contig6_128947_130185_- | -
RXN0-2921 | a 5,10-methylenetetrahydrofolate + L-glutamate + ATP -> a 5,10-methylenetetrahydrofolate + ADP + phosphate | cytosol | - | (bin_197_contig6_75301_76635_-) or (bin_197_contig7_691561_692925_-) | -
Formate:tetrahydrofolate ligase (ADP-forming) | a tetrahydrofolate + ATP + formate -> an N10-formyltetrahydrofolate + ADP + phosphate | cytosol | - | - | -
FORMYLTHFGLUSYNTH-RXN | an N10-formyltetrahydrofolate + L-glutamate + ATP -> an N10-formyltetrahydrofolate + ADP + phosphate | cytosol | - | (bin_197_contig6_75301_76635_-) or (bin_197_contig7_691561_692925_-) | -